One subsystem of AGORA2 Bacillus cereus BAG5X1 1, a genome-scale metabolic model of Bacillus cereus BAG5X1 1, version 2.01: 4 reactions and 19 genes.

1. 7alpha,12alpha-dihydroxy-3-oxochol-4-enoate hydro-lyase
   7alpha,12alpha-Dihydroxy-3-oxochol-4-enoate <=> H2O + 12alpha-Hydroxy-3-oxochola-4,6-dienoate  (cytosol)
   Genes: WP_002112796.1

2. Glycodeoxycholate hydrolysis by bile salt hydrolase (EC 3.5.1.24)
   Glycodeoxycholic Acid + H2O => deoxycholic acid + Glycine + H+  (extracellular space)
   Genes: IEE_RS21570 or WP_002200593.1 or WP_002114838.1 or WP_002064811.1 or WP_033716801.1 or IEE_RS01540 or WP_002201147.1 or IEE_RS03880 or WP_002199118.1 or WP_002199641.1 or WP_002111162.1 or IEE_RS09210 or IEE_RS15080 or IEE_RS01350 or IEE_RS27300 or IEE_RS21475

3. rxn03289
   3alpha,7alpha,12alpha,24-Tetrahydroxy-5beta-cholestanoyl-CoA + NAD+ <=> 3alpha,7alpha,12alpha-trihydroxy-24-oxo-5beta-cholestan-26-oyl-CoA(4-) + H+ + NADH  (cytosol)
   Genes: WP_002198937.1 or IEE_RS02285

4. Taurodeoxycholate hydrolysis by bile salt hydrolase (EC 3.5.1.24)
   H2O + Taurodeoxycholic acid => deoxycholic acid + Taurine  (extracellular space)
   Genes: IEE_RS21475 or IEE_RS27300 or IEE_RS01350 or IEE_RS15080 or WP_002111162.1 or IEE_RS09210 or WP_002199118.1 or IEE_RS03880 or WP_002199641.1 or IEE_RS01540 or WP_002201147.1 or WP_033716801.1 or WP_002064811.1 or WP_002114838.1 or WP_002200593.1 or IEE_RS21570

Subsystem: Bile acid metabolism